A KEGG organism pathway
Organism: Clostridium botulinum A ATCC 3502 (Prokaryotes > Bacteria > Clostridia > Clostridium)
Genes are placed on KEGG's reference pathway by orthology. The organism may not use every step.
Only part of this genome's gene assignments is listed here.

[Reaction sequence 1]
1. Phosphatidate => CDP-diacylglycerol. CTP + Phosphatidate <=> Diphosphate + CDP-diacylglycerol (R01799, EC 2.7.7.41). Catalysed by phosphatidate cytidylyltransferase: CBO2430.
2. CDP-diacylglycerol => Phosphatidylserine. CDP-diacylglycerol + L-Serine <=> CMP + Phosphatidylserine (R01800, EC 2.7.8.8). Catalysed by CDP-diacylglycerol---serine O-phosphatidyltransferase: CBO0198.
3. Phosphatidylserine => Phosphatidylethanolamine. Phosphatidylserine <=> Phosphatidylethanolamine + CO2 (R02055, EC 4.1.1.65). Catalysed by phosphatidylserine decarboxylase: psd2 (CBO0025).

[Further reactions]
  1,2-Diacyl-sn-glycerol => Phosphatidate. ATP + 1,2-Diacyl-sn-glycerol <=> ADP + Phosphatidate (R02240, EC 2.7.1.107). Catalysed by diacylglycerol kinase (ATP): CBO2948.
  Phosphatidylcholine => Choline phosphate + 1,2-Diacyl-sn-glycerol. Phosphatidylcholine + H2O <=> 1,2-Diacyl-sn-glycerol + Choline phosphate (R01312, EC 3.1.4.3). Catalysed by phospholipase C: CBO2632.
  sn-Glycero-3-phosphocholine => sn-Glycerol 3-phosphate + Choline. sn-Glycero-3-phosphocholine + H2O <=> Choline + sn-Glycerol 3-phosphate (R01030, EC 3.1.4.46). Catalysed by glycerophosphoryl diester phosphodiesterase: CBO1190, glpQ (CBO2928), glpQ (CBO3212).
  sn-Glycerol 3-phosphate <=> Glycerone phosphate. sn-Glycerol 3-phosphate + NAD+ <=> Glycerone phosphate + NADH + H+ (R00842, EC 1.1.1.94). Catalysed by glycerol-3-phosphate dehydrogenase (NAD(P)+): gpsA (CBO2518).
  1-Acyl-sn-glycerol 3-phosphate => Phosphatidate. Phosphatidate + CoA <=> 1-Acyl-sn-glycerol 3-phosphate + Acyl-CoA (R02241, EC 2.3.1.51). Catalysed by 1-acyl-sn-glycerol-3-phosphate acyltransferase: plsD (CBO0208), CBO0416.
  sn-Glycerol 3-phosphate <=> Glycerone phosphate. sn-Glycerol 3-phosphate + NADP+ <=> Glycerone phosphate + NADPH + H+ (R00844, EC 1.1.1.94). Catalysed by glycerol-3-phosphate dehydrogenase (NAD(P)+): gpsA.
  sn-Glycerol 3-phosphate <=> Glycerone phosphate. sn-Glycerol 3-phosphate + FAD <=> Glycerone phosphate + FADH2 (R00848, EC 1.1.5.3). Catalysed by glycerol-3-phosphate dehydrogenase: glpA (CBO1068), CBO2244.
  sn-Glycerol 3-phosphate => 1-Acyl-sn-glycerol 3-phosphate. Acyl phosphate + sn-Glycerol 3-phosphate <=> 1-Acyl-sn-glycerol 3-phosphate + Orthophosphate (R12241, EC 2.3.1.275). Catalysed by acyl phosphate:glycerol-3-phosphate acyltransferase: CBO2156.
  Phosphatidylethanolamine => Ethanolamine phosphate + 1,2-Diacyl-sn-glycerol. Phosphatidylethanolamine + H2O <=> 1,2-Diacyl-sn-glycerol + Ethanolamine phosphate (R02052, EC 3.1.4.3). Catalysed by phospholipase C: CBO2632.
  sn-Glycero-3-phosphoethanolamine => Ethanolamine + sn-Glycerol 3-phosphate. sn-Glycero-3-phosphoethanolamine + H2O <=> Ethanolamine + sn-Glycerol 3-phosphate (R01470, EC 3.1.4.46). Catalysed by glycerophosphoryl diester phosphodiesterase: CBO1190, glpQ.
  CDP-diacylglycerol => Phosphatidylglycerophosphate. CDP-diacylglycerol + sn-Glycerol 3-phosphate <=> CMP + Phosphatidylglycerophosphate (R01801, EC 2.7.8.5). Catalysed by CDP-diacylglycerol---glycerol-3-phosphate 3-phosphatidyltransferase: CBO2406.
  Phosphatidylglycerol => 1,2-Diacyl-sn-glycerol + 1,2-Diacyl-sn-glycerol. Phosphatidylglycerol + H2O <=> 1,2-Diacyl-sn-glycerol + sn-Glycerol 3-phosphate (R02027, EC 3.1.4.3). Catalysed by phospholipase C: CBO2632.
  Phosphatidylglycerol => Cardiolipin. 2 Phosphatidylglycerol <=> Cardiolipin + Glycerol (R07390, EC 2.7.8.-). Catalysed by cardiolipin synthase A/B: CBO2674.

Name of this pathway: Glycerophospholipid metabolism - Clostridium botulinum A ATCC 3502
KEGG pathway cbo00564
Class: Metabolism > Lipid metabolism

[Modules complete in this genome]
  Phosphatidylethanolamine (PE) biosynthesis, PA => PS => PE (M00093)
